Acylglycerides metabolism in Homo sapiens
Subsystem of blankName (kaist-sbml/BtaSBML2964), a genome-scale metabolic model of Homo sapiens. It holds 21 reactions and 39 genes.

- chylomicron => chylomicron remnant + 77243 TAG-chylomicron pool in the extracellular. MAR00001 (EC 3.1.1.34, 3.1.1.23), encoded by MGLL or ABHD12 or SDC1 or HSPG2 or ABHD6 or LPL or GPIHBP1. PMID 3942763, 1279089, 5057882, 8728311, 16200213.
- H2O + TAG-chylomicron pool => 1,2-diacylglycerol-chylomicron pool + fatty acid-chylomicron pool in the extracellular. triacylglycerol acylhydrolase (EC 3.1.1.34), encoded by LPL. KEGG R02250.
- 1,2-diacylglycerol-chylomicron pool + H2O => 1-acylglycerol-chylomicron pool + fatty acid-chylomicron pool in the extracellular. 1,2-diacyl-sn-glycerol acylhydrolase (EC 3.1.1.3), encoded by PNPLA4 or LIPE or PNPLA3 or LIPG or AADAC or DAGLA or DAGLB or LIPC or CEL or PNLIP or PNPLA2 or LIPF or PNLIPRP1 or PNLIPRP3 or PNLIPRP2. PMID 11040182, 1379598, 11812220, 15224187. KEGG R02687.
- 1-acylglycerol-chylomicron pool + H2O => glycerol + fatty acid-chylomicron pool in the cytosol. 1-acylglycerol acylhydrolase (EC 3.1.1.23), encoded by MGLL or ABHD12 or ABHD6. PMID 2318975, 15272052, 8526865, 889853, 9341166. KEGG R01351.
- FAD + sn-glycerol-3-phosphate => DHAP + FADH2 in the mitochondria. sn-Glycerol-3-phosphate:(acceptor) 2-oxidoreductase (EC 1.1.5.3), encoded by GPD2. PMID 7821823, 8687421, 8163052. KEGG R00848; MetaNetX MNXR99875.
- 1,2-diacylglycerol-LD-PI pool + H2O => 1-acylglycerol-LD-PI pool + H+ + fatty acid pool in the cytosol. 1,2-diacyl-sn-glycerol acylhydrolase (EC 3.1.1.3), encoded by PNPLA4 or LIPE or PNPLA3 or LIPG or AADAC or DAGLA or DAGLB or LIPC or CEL or PNLIP or PNPLA2 or LIPF or PNLIPRP1 or PNLIPRP3 or PNLIPRP2. PMID 11812220, 15224187. KEGG R02687.
- 1-acylglycerol-LD-PI pool + H2O => glycerol + H+ + fatty acid pool in the cytosol. 1-acylglycerol acylhydrolase (EC 3.1.1.23), encoded by MGLL or ABHD12 or ABHD6. PMID 15272052, 8526865, 889853, 9341166. KEGG R01351.
- 1,2-diacylglycerol-LD-PC pool + H2O => 1-acylglycerol-LD-PC pool + H+ + fatty acid pool in the cytosol. 1,2-diacyl-sn-glycerol acylhydrolase (EC 3.1.1.3), encoded by PNPLA4 or LIPE or PNPLA3 or LIPG or AADAC or DAGLA or DAGLB or LIPC or CEL or PNLIP or PNPLA2 or LIPF or PNLIPRP1 or PNLIPRP3 or PNLIPRP2. PMID 11812220, 15224187. KEGG R02687.
- 1-acylglycerol-LD-PC pool + H2O => glycerol + H+ + fatty acid pool in the cytosol. 1-acylglycerol acylhydrolase (EC 3.1.1.23), encoded by MGLL or ABHD12 or ABHD6. PMID 15272052, 8526865, 889853, 9341166. KEGG R01351.
- 1,2-diacylglycerol-LD-PE pool + H2O => 1-acylglycerol-LD-PE pool + H+ + fatty acid pool in the cytosol. 1,2-diacyl-sn-glycerol acylhydrolase (EC 3.1.1.3), encoded by PNPLA4 or LIPE or PNPLA3 or LIPG or AADAC or DAGLA or DAGLB or LIPC or CEL or PNLIP or PNPLA2 or LIPF or PNLIPRP1 or PNLIPRP3 or PNLIPRP2. PMID 11812220, 15224187. KEGG R02687.
- 1-acylglycerol-LD-PE pool + H2O => glycerol + H+ + fatty acid pool in the cytosol. 1-acylglycerol acylhydrolase (EC 3.1.1.23), encoded by MGLL or ABHD12 or ABHD6. PMID 15272052, 8526865, 889853, 9341166. KEGG R01351.
- 1,2-diacylglycerol-LD-PS pool + H2O => 1-acylglycerol-LD-PS pool + H+ + fatty acid pool in the cytosol. 1,2-diacyl-sn-glycerol acylhydrolase (EC 3.1.1.3), encoded by PNPLA4 or LIPE or PNPLA3 or LIPG or AADAC or DAGLA or DAGLB or LIPC or CEL or PNLIP or PNPLA2 or LIPF or PNLIPRP1 or PNLIPRP3 or PNLIPRP2. PMID 11812220, 15224187. KEGG R02687.
- 1-acylglycerol-LD-PS pool + H2O => glycerol + H+ + fatty acid pool in the cytosol. 1-acylglycerol acylhydrolase (EC 3.1.1.23), encoded by MGLL or ABHD12 or ABHD6. PMID 15272052, 8526865, 889853, 9341166. KEGG R01351.
- 1,2-diacylglycerol-LD-SM pool + H2O => 1-acylglycerol-LD-SM pool + H+ + fatty acid pool in the cytosol. 1,2-diacyl-sn-glycerol acylhydrolase (EC 3.1.1.3), encoded by PNPLA4 or LIPE or PNPLA3 or LIPG or AADAC or DAGLA or DAGLB or LIPC or CEL or PNLIP or PNPLA2 or LIPF or PNLIPRP1 or PNLIPRP3 or PNLIPRP2. PMID 11812220, 15224187. KEGG R02687.
- 1-acylglycerol-LD-SM pool + H2O => glycerol + H+ + fatty acid pool in the cytosol. 1-acylglycerol acylhydrolase (EC 3.1.1.23), encoded by MGLL or ABHD12 or ABHD6. PMID 15272052, 8526865, 889853, 9341166. KEGG R01351.
- DHAP + acyl-CoA pool => acylglycerone-phosphate + CoA in the cytosol. Acyl-CoA:glycerone-phosphate O-acyltransferase (EC 2.3.1.42), encoded by GNPAT. KEGG R01013; MetaNetX MNXR97362.
- 1,2-diacylglycerol-LD-TAG pool + ATP => ADP + H+ + phosphatidate-LD-TAG pool in the cytosol. ATP:1,2-diacylglycerol 3-phosphotransferase (EC 2.7.1.107), encoded by DGKG or DGKA or DGKD or DGKH or DGKB or DGKQ or DGKZ or DGKE or DGKI or DGKK. KEGG R02240.
- 1,2-diacylglycerol-LD-TAG pool + acyl-CoA pool => CoA + TAG-LD pool in the cytosol. acyl-CoA:1,2-diacyl-sn-glycerol O-acyltransferase (EC 2.3.1.20, 2.3.1.22), encoded by DGAT2 or MOGAT3 or MOGAT1 or MOGAT2 or DGAT1. PMID 9789033. KEGG R02251.
- H2O + TAG-LD pool => 1,2-diacylglycerol-LD-TAG pool + H+ + fatty acid pool in the cytosol. triacylglycerol acylhydrolase (EC 3.1.1.3), encoded by PNPLA4 or LIPE or PNPLA3 or LIPG or AADAC or DAGLA or DAGLB or LIPC or CEL or PNLIP or PNPLA2 or LIPF or PNLIPRP1 or PNLIPRP3 or PNLIPRP2. PMID 11812220, 15224187. KEGG R02250.
- 1,2-diacylglycerol-LD-TAG pool + H2O => 1-acylglycerol-LD-TG1 pool + H+ + fatty acid pool in the cytosol. 1,2-diacyl-sn-glycerol acylhydrolase (EC 3.1.1.3), encoded by PNPLA4 or LIPE or PNPLA3 or LIPG or AADAC or DAGLA or DAGLB or LIPC or CEL or PNLIP or PNPLA2 or LIPF or PNLIPRP1 or PNLIPRP3 or PNLIPRP2. PMID 11812220, 15224187. KEGG R02687.
- 1-acylglycerol-LD-TG1 pool + H2O => glycerol + H+ + fatty acid pool in the cytosol. 1-acylglycerol acylhydrolase (EC 3.1.1.23), encoded by MGLL or ABHD12 or ABHD6. PMID 15272052, 8526865, 889853, 9341166. KEGG R01351.